Organism: Mus musculus
Category: Metabolic

Summary
A triglyceride (TG, triacylglycerol, TAG, or triacylglyceride) is an ester derived from glycerol and three fatty acids. Triglycerides are the main constituents of body fat in humans and other animals, as well as vegetable fat. They are also present in the blood to enable the bidirectional transference of adipose fat and blood glucose from the liver, and are a major component of human skin oils (Wikipedia). De novo biosynthesis of triglycerides is also known as the phosphatidic acid pathway, and it is mainly associated with the liver and adipose tissue. All membrane-localized enzymes are coloured dark green in the image. First, dihydroxyacetone phosphate (or glycerone phosphate) from glycolysis is used by the cytosolic enzyme glycerol-3-phosphate dehydrogenase [NAD(+)] to synthesize sn-glycerol 3-phosphate. Second, the mitochondrial outer membrane enzyme glycerol-3-phosphate acyltransferase esterifies an acyl-group to the sn-1 position of sn-glycerol 3-phosphate to form 1-acyl-sn-glycerol 3-phosphate (lysophosphatidic acid or LPA). The next three steps are localized to the endoplasmic reticulum membrane. The enzyme 1-acyl-sn-glycerol-3-phosphate acyltransferase converts LPA into phosphatidic acid (1,2-diacyl-sn-glycerol 3-phosphate) by esterifying an acyl-group to the sn-2 position of the glycerol backbone. Next, magnesium-dependent phosphatidate phosphatase catalyzes the conversion of phosphatidic acid into diacylglycerol. Last, the enzyme diacylglycerol O-acyltransferase synthesizes triacylglycerol from diacylglycerol and a fatty acyl-CoA.

Proteins
Diacylglycerol O-acyltransferase 1 (Dgat1, Q9Z2A7); Glycerol-3-phosphate acyltransferase 1, mitochondrial (Gpam, Q61586); Phosphatidate phosphatase LPIN1 (Lpin1, Q91ZP3); 1-acyl-sn-glycerol-3-phosphate acyltransferase beta (Agpat2, Q8K3K7); Glycerol-3-phosphate dehydrogenase [NAD(+)], cytoplasmic (Gpd1, P13707)

Metabolites
Coenzyme A; DG(15:0/18:1(9Z)/0:0); Dihydroxyacetone phosphate; Eicosatetraenoyl-CoA; Glycerol 3-phosphate; Hydrogen Ion; LPA(15:0/0:0); NAD; NADH; Oleoyl-CoA; PA(15:0/18:1(9Z)); Pentadecanoyl-CoA; Phosphate; TG(15:0/18:1(9Z)/20:4(8Z,11Z,14Z,17Z)); Water

Reactions
1. NADH + Dihydroxyacetone phosphate + Hydrogen Ion => NAD + Glycerol 3-phosphate; catalyst: Glycerol-3-phosphate dehydrogenase [NAD(+)], cytoplasmic (Gpd1)
2. Pentadecanoyl-CoA + Glycerol 3-phosphate => Coenzyme A + LPA(15:0/0:0); catalyst: Glycerol-3-phosphate acyltransferase 1, mitochondrial (Gpam)
3. Transport: LPA(15:0/0:0) [Mitochondrial Outer Membrane] => LPA(15:0/0:0) [Endoplasmic Reticulum Membrane]
4. Oleoyl-CoA + LPA(15:0/0:0) => Coenzyme A + PA(15:0/18:1(9Z)); catalyst: 1-acyl-sn-glycerol-3-phosphate acyltransferase beta (Agpat2)
5. Water + PA(15:0/18:1(9Z)) => DG(15:0/18:1(9Z)/0:0) + Phosphate; catalyst: Phosphatidate phosphatase LPIN1 (Lpin1)
6. DG(15:0/18:1(9Z)/0:0) + Eicosatetraenoyl-CoA => Coenzyme A + TG(15:0/18:1(9Z)/20:4(8Z,11Z,14Z,17Z)); catalyst: Diacylglycerol O-acyltransferase 1 (Dgat1)

Linked pathways
Glycolysis via Dihydroxyacetone phosphate

Pathway: De Novo Triacylglycerol Biosynthesis TG(15:0/18:1(9Z)/20:4(8Z,11Z,14Z,17Z)) (SMP0064880, PW065890)